One subsystem of AGORA2 Escherichia coli STEC B2F1, a genome-scale metabolic model of Escherichia coli STEC B2F1, version 2.01: 33 reactions and 43 genes.

- H2O + Salicin 6-phosphate → 2-(Hydroxymethyl)phenol + D-Glucose 6-phosphate in the cytosol. 6-phospho-beta-glucosidase (EC 3.2.1.86), encoded by BC34_RS04400 or BC34_RS08735 or BC34_RS15345.
- D-Glucose 6-phosphate ⇌ beta-D-glucose 6-phosphate in the cytosol. alpha-D-Glucose 6-phosphate ketol-isomerase (EC 5.3.1.9), encoded by BC34_RS02655.
- beta-D-glucose 6-phosphate ⇌ D-Fructose 6-phosphate in the cytosol. beta-D-Glucose 6-phosphate ketol-isomerase (EC 5.3.1.9), encoded by BC34_RS02655.
- ATP + D-Fructose 6-phosphate → ADP + D-Fructose 1,6-bisphosphate + H+ in the cytosol. Phosphofructokinase (EC 2.7.1.11), encoded by 754084.3.1782_23.peg or 754084.3.4167_22.peg.
- D-Fructose 1,6-bisphosphate ⇌ Dihydroxyacetone phosphate + Glyceraldehyde 3-phosphate in the cytosol. Fructose-Bisphosphate Aldolase (EC 4.1.2.13), encoded by 754084.3.2197_4.peg or 754084.3.3011_5.peg.
- Dihydroxyacetone phosphate ⇌ Glyceraldehyde 3-phosphate in the cytosol. Triose-Phosphate Isomerase (EC 5.3.1.1), encoded by 754084.3.4171_45.peg.
- Glyceraldehyde 3-phosphate + NAD+ + phosphate ⇌ 3-Phospho-D-glyceroyl phosphate + H+ + NADH in the cytosol. Glyceraldehyde-3-Phosphate Dehydrogenase (EC 1.2.1.12, 1.2.1.59), encoded by 754084.3.1320_11.peg.
- 3-Phospho-D-glyceroyl phosphate + H2O → 3-Phospho-D-glycerate + H+ + phosphate in the cytosol. Acylphosphatase (EC 3.6.1.7), encoded by BC34_RS18540.
- 3-Phospho-D-glycerate + ATP ⇌ 3-Phospho-D-glyceroyl phosphate + ADP in the cytosol. Phosphoglycerate Kinase (EC 2.7.2.3), encoded by 754084.3.3012_30.peg.
- D-Glycerate 2-phosphate ⇌ 3-Phospho-D-glycerate in the cytosol. Phosphoglycerate Mutase (EC 5.4.2.1, 5.4.2.11, 5.4.2.12), encoded by 754084.3.4639_33.peg or 754084.3.636_33.peg.
- D-Fructose 1,6-bisphosphate + H2O → D-Fructose 6-phosphate + phosphate in the cytosol. Fructose-Bisphosphatase (EC 3.1.3.11), encoded by 754084.3.3021_10.peg or 754084.3.4177_10.peg or 754084.3.4481_8.peg.
- D-Glucose 6-phosphate ⇌ D-Fructose 6-phosphate in the cytosol. Glucose-6-Phosphate Isomerase (EC 5.3.1.9), encoded by 754084.3.4270_27.peg.
- beta D-Glucose 1-phosphate ⇌ beta-D-glucose 6-phosphate in the cytosol. phosphoglucomutase (EC 5.4.2.2), encoded by BC34_RS16150.
- D-Glucose 1-phosphate ⇌ D-Glucose 6-phosphate in the cytosol. Phosphoglucomutase (EC 5.4.2.2, 5.4.2.5, 5.4.2.8), encoded by BC34_RS19920.
- H2O + Salicin 6-phosphate → 2-(Hydroxymethyl)phenol + beta-D-glucose 6-phosphate in the cytosol. Salicin 6 phosphate glucohydrolase (EC 3.2.1.86), encoded by BC34_RS09665 or (BC34_RS15345 or BC34_RS08735 or BC34_RS04400).
- Arbutin 6-phosphate + H2O → D-Glucose 6-phosphate + Hydroquinone in the cytosol. Arbutin 6-phosphate glucohydrolase (EC 3.2.1.86), encoded by BC34_RS04400 or BC34_RS15345 or BC34_RS08735.
- Arbutin 6-phosphate + H2O → beta-D-glucose 6-phosphate + Hydroquinone in the cytosol. Arbutin 6-phosphate glucohydrolase (EC 3.2.1.86), encoded by BC34_RS09665 or (BC34_RS08735 or BC34_RS15345 or BC34_RS04400).
- Acetate + ATP + CoA → Acetyl-CoA + AMP + Diphosphate in the cytosol. Acetyl Coenzyme A Synthetase (EC 6.2.1.1), encoded by BC34_RS02430.
- S-Acetyldihydrolipoamide + CoA ⇌ Acetyl-CoA + dihydrolipoamide in the cytosol. pyruvate dehydrogenase (dihydrolipoamide) reversible (EC 2.3.1.12), encoded by BC34_RS00390.
- dihydrolipoamide + NAD+ → H+ + lipoamide + NADH in the cytosol. pyruvate dehydrogenase (dihydrolipoamide dehydrogenase) (EC 1.8.1.4), encoded by BC34_RS00385 or BC34_RS00385 or BC34_RS21950.
- Ethanol + NAD+ ⇌ Acetaldehyde + H+ + NADH in the cytosol. alcohol dehydrogenase (ethanol) (EC 1.1.1.1, 1.1.1.71), encoded by BC34_RS17095 or BC34_RS15605 or BC34_RS03585 or BC34_RS05040 or BC34_RS01510 or BC34_RS21820.
- 6-Phospho-beta-D-glucosyl-(1,4)-D-glucose + H2O → D-Glucose 6-phosphate + D-glucose in the cytosol. 6-phospho-beta-glucosidase (EC 3.2.1.86), encoded by BC34_RS08735 or BC34_RS15345 or BC34_RS04400.
- beta D-glucose ⇌ D-glucose in the cytosol. aldose 1-epimerase (glucose), reversible (EC 5.1.3.3), encoded by BC34_RS19605 or BC34_RS03570.
- ATP + D-glucose → ADP + D-Glucose 6-phosphate + H+ in the cytosol. Hexokinase (D-Glucose:ATP) (EC 2.7.1.1, 2.7.1.2), encoded by BC34_RS11070.
- D-Glycerate 2-phosphate ⇌ H2O + Phosphoenolpyruvate in the cytosol. Enolase (EC 4.2.1.11), encoded by 754084.3.2855_3.peg.
- ADP + H+ + Phosphoenolpyruvate → ATP + Pyruvate in the cytosol. Pyruvate Kinase (EC 2.7.1.40), encoded by 754084.3.1736_36.peg or 754084.3.1926_36.peg.
- L-lactate + NAD+ ⇌ H+ + NADH + Pyruvate in the cytosol. L-Lactate Dehydrogenase (EC 1.1.1.27), encoded by BC34_RS04940.
- ATP + H2O + Pyruvate → AMP + 2 H+ + Phosphoenolpyruvate + phosphate in the cytosol. phosphoenolpyruvate synthase (EC 2.7.9.2), encoded by BC34_RS14410.
- ATP + D-Fructose 1-phosphate → ADP + D-Fructose 1,6-bisphosphate + H+ in the cytosol. fructose-1-phosphate kinase (EC 2.7.1.56), encoded by BC34_RS12070 and unknown gene.
- D-Glucose 1-phosphate + H2O → D-glucose + phosphate in the cytosol. Glucose-1-phosphatase, irreversible, encoded by BC34_RS18350.
- ATP + D-Glucose 1-phosphate + H+ → ADP alpha-D-glucoside(2-) + Diphosphate in the cytosol. glucose-1-phosphate adenylyltransferase (EC 2.7.7.27), encoded by unknown gene and BC34_RS05855.
- ATP + beta D-glucose → ADP + beta-D-glucose 6-phosphate + H+ in the cytosol. ATPD-glucose 6-phosphotransferase (EC 2.7.1.1), encoded by BC34_RS11070.
- ATP + D-Tagatose 6-phosphate → ADP + H+ + D-Tagatose 1,6-biphosphate in the cytosol. Phosphofructokinase (EC 2.7.1.11), encoded by (unknown gene and BC34_RS12070) or BC34_RS03190.

Subsystem: Glycolysis/gluconeogenesis